Chloroalkane and chloroalkene degradation in Propionibacterium acnes ATCC 11828
Subsystem of Path2Models BMID000000142458, a genome-scale metabolic model of Propionibacterium acnes ATCC 11828. It holds 2 reactions and 1 gene.
The model assigns no subsystems; reactions are grouped by the KEGG pathway of their KEGG reaction, so a group may be only a fragment of its pathway. Arrows are two-way because the pipeline did not curate directions.

1. toluene dioxygenase, EC 1.14.12.11
   4 H(+) + 3 Cl(-) + glyoxylate + NAD(+) ⇌ H(+) + NADH(2-) + trichloroethene + H2O + dioxygen  (intracellular)
   Genes: TIIST44_00735

2. toluene dioxygenase, EC 1.14.12.11
   5 H(+) + 2 formate + 3 Cl(-) + NAD(+) ⇌ H(+) + NADH(2-) + trichloroethene + 2 H2O + dioxygen  (intracellular)
   Genes: TIIST44_00735